One subsystem of KBase model GCF_000225445.1, a genome-scale metabolic model of Buchnera aphidicola str. Ak (Acyrthosiphon kondoi): 5 reactions and 2 genes.
The model file names no subsystems; reactions are grouped by the subsystem or pathway that their identifiers have in BiGG, VMH, KEGG or MetaCyc, so a group may be only a fragment of its pathway.

reaction | equation | compartment | EC | gene rule | PMID
1-Deoxy-D-xylulose-5-phosphate pyruvate-lyase (carboxylating) | Pyruvate + H+ + Glyceraldehyde3-phosphate → CO2 + 1-deoxy-D-xylulose5-phosphate | cytosol | 2.2.1.7 | BAKON_RS02360 | -
ATP:4-amino-5-hydroxymethyl-2-methylpyrimidine 5-phosphotransferase | ATP + Toxopyrimidine → ADP + H+ + 4-Amino-5-phosphomethyl-2-methylpyrimidine | cytosol | 2.7.1.49 | - | -
ATP:4-amino-2-methyl-5-phosphomethylpyrimidine phosphotransferase | ATP + H+ + 4-Amino-5-phosphomethyl-2-methylpyrimidine → ADP + 4-Amino-2-methyl-5-diphosphomethylpyrimidine | cytosol | 2.7.4.7 | - | -
2-methyl-4-amino-5-hydroxymethylpyrimidine-diphosphate:4-methyl-5-(2-phosphoethyl)-thiazole 2-methyl-4-aminopyridine-5-methenyltransferase | 4-Methyl-5--2-phosphoethyl-thiazole + 4-Amino-2-methyl-5-diphosphomethylpyrimidine → PPi + Thiamine phosphate | cytosol | 2.5.1.3 | - | -
ATP:thiamin-phosphate phosphotransferase | ATP + H+ + Thiamine phosphate ⇌ ADP + TPP | cytosol | 2.7.4.16 | BAKON_RS02340 | -

Subsystem: Thiamine metabolism